One subsystem of Path2Models BMID000000140233, a genome-scale metabolic model of Thauera sp. (strain MZ1T): 31 reactions and 52 genes.
The model assigns no subsystems; reactions are grouped by the KEGG pathway of their KEGG reaction, so a group may be only a fragment of its pathway. Arrows are two-way because the pipeline did not curate directions.

1. 5-phosphoribosylamine:diphosphate phospho-alpha-D-ribosyltransferase (glutamate-amidating), EC 2.4.2.14
   H2O + L-glutamine zwitterion + 5-phosphoribosyl diphosphate <-> diphosphate(3-) + 5-phosphonato-D-ribosylaminium(1-) + L-glutamate  (intracellular)
   Genes: Tmz1t_3056 or MetaCyc_GHEJ_2997_MONOMER

2. hydrogen-carbonate:L-glutamine amido-ligase (ADP-forming, carbamate-phosphorylating), EC 6.3.5.5
   H2O + 2 ATP + L-glutamine zwitterion + bicarbonate <-> 2 H(+) + carbamoyl phosphate(2-) + 2 ADP + L-glutamate + phosphate  (intracellular)
   Genes: Tmz1t_1731 or Tmz1t_1732 or MetaCyc_GHEJ_756_MONOMER or MetaCyc_GHEJ_1749_MONOMER or MetaCyc_GHEJ_1750_MONOMER or MetaCyc_GHEJ_1963_MONOMER

3. carbamoyl-phosphate:L-aspartate carbamoyltransferase, EC 2.1.3.2
   H(+) + N-carbamoyl-L-aspartate(2-) + phosphate <-> carbamoyl phosphate(2-) + L-aspartate(1-)  (intracellular)
   Genes: Tmz1t_3698 or MetaCyc_GHEJ_3667_MONOMER

4. IMP:L-aspartate ligase (GDP-forming), EC 6.3.4.4
   H(+) + IMP(2-) + L-aspartate(1-) + GTP <-> 2 H(+) + GDP(2-) + N(6)-(1,2-dicarboxylatoethyl)-AMP(4-) + phosphate  (intracellular)
   Genes: Tmz1t_3379 or MetaCyc_GHEJ_3339_MONOMER

5. N6-(1,2-dicarboxyethyl)AMP AMP-lyase (fumarate-forming), EC 4.3.2.2
   AMP + fumarate(2-) <-> N(6)-(1,2-dicarboxylatoethyl)-AMP(4-)  (intracellular)
   Genes: Tmz1t_3412 or MetaCyc_GHEJ_3373_MONOMER

6. L-aspartate:L-glutamine amido-ligase (AMP-forming), EC 6.3.5.4
   H2O + ATP + L-glutamine zwitterion + L-aspartate(1-) <-> H(+) + diphosphate(3-) + AMP + L-asparagine zwitterion + L-glutamate  (intracellular)
   Genes: Tmz1t_3247 or Tmz1t_3265 or Tmz1t_3272 or Tmz1t_0801 or Tmz1t_0842 or Tmz1t_0843 or MetaCyc_GHEJ_3201_MONOMER or MetaCyc_GHEJ_3219_MONOMER

7. L-Asparagine amidohydrolase, EC 3.5.1.1, 3.5.1.38, 3.5.5.4
   NH4(+) + L-aspartate(1-) <-> L-asparagine zwitterion + H2O  (intracellular)
   Genes: Tmz1t_0801 or Tmz1t_3247 or Tmz1t_3265 or Tmz1t_3272 or MetaCyc_GHEJ_807_MONOMER

8. L-aspartate:ammonia ligase (AMP-forming), EC 6.3.1.1, 6.3.5.4
   H(+) + diphosphate(3-) + AMP + L-asparagine zwitterion <-> NH4(+) + ATP + L-aspartate(1-)  (intracellular)
   Genes: Tmz1t_0801 or Tmz1t_3247 or Tmz1t_3265 or Tmz1t_3272 or MetaCyc_GHEJ_3201_MONOMER or MetaCyc_GHEJ_3219_MONOMER

9. aspartate racemase, EC 5.1.1.13
   D-aspartate(1-) <-> L-aspartate(1-)  (intracellular)
   Genes: Tmz1t_3053 or MetaCyc_GHEJ_2994_MONOMER

10. L-Aspartic acid:oxygen oxidoreductase (deaminating), EC 1.4.3.15, 1.4.3.16, 1.4.3.2
   H2O + dioxygen + L-aspartate(1-) <-> NH4(+) + hydrogen peroxide + oxaloacetate  (intracellular)
   Genes: Tmz1t_2322

11. L-glutamate:NAD+ oxidoreductase (deaminating), EC 1.4.1.2, 1.4.1.3, 1.4.1.4
   H2O + NAD(+) + L-glutamate <-> H(+) + NADH(2-) + NH4(+) + 2-oxoglutarate  (intracellular)
   Genes: Tmz1t_1660 or Tmz1t_1333 or Tmz1t_0452 or Tmz1t_0842 or Tmz1t_0843 or MetaCyc_GHEJ_1678_MONOMER

12. L-Alanine:2-oxoglutarate aminotransferase, EC 2.6.1.2
   pyruvate + L-glutamate <-> 2-oxoglutarate + L-alanine zwitterion  (intracellular)
   Genes: Tmz1t_2579

13. L-Glutamate:NADP+ oxidoreductase (transaminating), EC 1.4.1.13
   H(+) + 2-oxoglutarate + L-glutamine zwitterion + NADPH <-> NADP(+) + 2 L-glutamate  (intracellular)
   Genes: Tmz1t_0842 or Tmz1t_0843 or Tmz1t_0452 or Tmz1t_1333 or Tmz1t_1660 or Tmz1t_3247 or Tmz1t_3265 or Tmz1t_3272 or MetaCyc_GHEJ_849_MONOMER

14. L-glutamate:NAD+ oxidoreductase (transaminating), EC 1.4.1.14
   H(+) + NADH(2-) + 2-oxoglutarate + L-glutamine zwitterion <-> NAD(+) + 2 L-glutamate  (intracellular)
   Genes: Tmz1t_0842 or Tmz1t_0843 or Tmz1t_0452 or Tmz1t_1333 or Tmz1t_1660 or Tmz1t_3247 or Tmz1t_3265 or Tmz1t_3272 or MetaCyc_GHEJ_849_MONOMER

15. L-Glutamate:NADP+ oxidoreductase (deaminating), EC 1.4.1.13, 1.4.1.2, 1.4.1.3, 1.4.1.4
   H2O + NADP(+) + L-glutamate <-> H(+) + NH4(+) + 2-oxoglutarate + NADPH  (intracellular)
   Genes: Tmz1t_1333 or Tmz1t_0452 or Tmz1t_0842 or Tmz1t_0843 or Tmz1t_1660 or MetaCyc_GHEJ_849_MONOMER or MetaCyc_GHEJ_457_MONOMER

16. 4-aminobutanoate:2-oxoglutarate aminotransferase, EC 2.6.1.19
   4-oxobutanoate + L-glutamate <-> 4-aminobutanoate + 2-oxoglutarate  (intracellular)
   Genes: Tmz1t_0429 or MetaCyc_GHEJ_434_MONOMER

17. 4-aminobutyrate transaminase (pyruvate dependent), EC 2.6.1.-, 2.6.1.96
   4-oxobutanoate + L-alanine zwitterion <-> 4-aminobutanoate + pyruvate  (intracellular)
   Genes: Tmz1t_0429

18. L-Alanine:glyoxylate aminotransferase, EC 2.6.1.44
   pyruvate + glycine <-> L-alanine zwitterion + glyoxylate  (intracellular)
   Genes: Tmz1t_2579

19. L-Alanine:NAD+ oxidoreductase (deaminating), EC 1.4.1.1
   H2O + L-alanine zwitterion + NAD(+) <-> H(+) + NADH(2-) + NH4(+) + pyruvate  (intracellular)
   Genes: Tmz1t_2579

20. Succinate-semialdehyde:NAD+ oxidoreductase, EC 1.2.1.16, 1.2.1.24
   2 H(+) + NADH(2-) + succinate(2-) <-> 4-oxobutanoate + H2O + NAD(+)  (intracellular)
   Genes: Tmz1t_0428 or Tmz1t_0641 or MetaCyc_GHEJ_433_MONOMER or MetaCyc_GHEJ_646_MONOMER

21. (S)-1-pyrroline-5-carboxylate:NAD+ oxidoreductase, EC 1.5.1.-, 1.5.1.12
   2 H2O + (S)-1-pyrroline-5-carboxylate + NAD(+) <-> H(+) + NADH(2-) + L-glutamate  (intracellular)
   Genes: Tmz1t_0570

22. L-Glutamate:ammonia ligase (ADP-forming), EC 6.3.1.2
   H(+) + L-glutamine zwitterion + ADP + phosphate <-> NH4(+) + ATP + L-glutamate  (intracellular)
   Genes: Tmz1t_3648 or MetaCyc_GHEJ_3612_MONOMER

23. (S)-1-pyrroline-5-carboxylate:NADP+ oxidoreductase, EC 1.5.1.12
   2 H2O + (S)-1-pyrroline-5-carboxylate + NADP(+) <-> H(+) + NADPH + L-glutamate  (intracellular)
   Genes: Tmz1t_0570 or MetaCyc_GHEJ_575_MONOMER

24. L-glutamine:D-fructose-6-phosphate isomerase (deaminating), EC 2.6.1.16
   L-glutamine zwitterion + beta-D-fructofuranose 6-phosphate(2-) <-> 2-ammonio-2-deoxy-D-glucopyranose 6-phosphate(1-) + L-glutamate  (intracellular)
   Genes: Tmz1t_3605 or Tmz1t_0689 or MetaCyc_GHEJ_3568_MONOMER

25. L-Glutamine amidohydrolase, EC 1.4.1.13, 1.4.7.1, 3.5.1.2, 3.5.1.38, 4.3.3.6, 6.3.5.4, 6.3.5.5
   H2O + L-glutamine zwitterion <-> NH4(+) + L-glutamate  (intracellular)
   Genes: Tmz1t_3648 or MetaCyc_GHEJ_756_MONOMER or MetaCyc_GHEJ_849_MONOMER or MetaCyc_GHEJ_1749_MONOMER or MetaCyc_GHEJ_1750_MONOMER or MetaCyc_GHEJ_1963_MONOMER or MetaCyc_GHEJ_3201_MONOMER or MetaCyc_GHEJ_848_MONOMER or MetaCyc_GHEJ_3219_MONOMER

26. L-Aspartate:2-oxoglutarate aminotransferase, EC 2.6.1.1
   oxaloacetate + L-glutamate <-> 2-oxoglutarate + L-aspartate(1-)  (intracellular)
   Genes: Tmz1t_2579 or MetaCyc_GHEJ_2373_MONOMER

27. L-Citrulline:L-aspartate ligase (AMP-forming), EC 6.3.4.5
   H(+) + diphosphate(3-) + AMP + (N(omega)-L-arginino)succinate(1-) <-> L-citrulline zwitterion + ATP + L-aspartate(1-)  (intracellular)
   Genes: Tmz1t_2674 or MetaCyc_GHEJ_2611_MONOMER

28. L-alanine:oxaloacetate aminotransferase, EC 2.6.1.12
   pyruvate + L-aspartate(1-) <-> L-alanine zwitterion + oxaloacetate  (intracellular)
   Genes: Tmz1t_2579

29. Carbon-dioxide:ammonia ligase (ADP-forming,carbamate-phosphorylating), EC 6.3.4.16
   3 H(+) + carbamoyl phosphate(2-) + 2 ADP + phosphate <-> CO(2) + NH4(+) + H2O + 2 ATP  (intracellular)
   Genes: MetaCyc_GHEJ_1749_MONOMER or MetaCyc_GHEJ_1750_MONOMER or MetaCyc_GHEJ_1963_MONOMER

30. Succinate-semialdehyde:NADP+ oxidoreductase, EC 1.2.1.16, 1.2.1.79
   2 H(+) + succinate(2-) + NADPH <-> 4-oxobutanoate + H2O + NADP(+)  (intracellular)
   Genes: Tmz1t_0428 or Tmz1t_0641 or MetaCyc_GHEJ_433_MONOMER

31. 2-(Nomega-L-arginino)succinate arginine-lyase (fumarate-forming), EC 4.3.2.1
   L-argininium(1+) + fumarate(2-) <-> (N(omega)-L-arginino)succinate(1-)  (intracellular)
   Genes: Tmz1t_1433 or MetaCyc_GHEJ_1444_MONOMER

Genes: Tmz1t_3056, MetaCyc_GHEJ_2997_MONOMER, Tmz1t_3412, MetaCyc_GHEJ_3373_MONOMER, Tmz1t_3379, MetaCyc_GHEJ_3339_MONOMER, Tmz1t_1731, Tmz1t_1732, MetaCyc_GHEJ_756_MONOMER, MetaCyc_GHEJ_1749_MONOMER, MetaCyc_GHEJ_1750_MONOMER, MetaCyc_GHEJ_1963_MONOMER, Tmz1t_3698, MetaCyc_GHEJ_3667_MONOMER, Tmz1t_3247, Tmz1t_3265, Tmz1t_3272, Tmz1t_0801, Tmz1t_0842, Tmz1t_0843, MetaCyc_GHEJ_3201_MONOMER, MetaCyc_GHEJ_3219_MONOMER, MetaCyc_GHEJ_807_MONOMER, Tmz1t_3053, MetaCyc_GHEJ_2994_MONOMER, Tmz1t_2322, Tmz1t_2674, MetaCyc_GHEJ_2611_MONOMER, Tmz1t_1433, MetaCyc_GHEJ_1444_MONOMER, Tmz1t_2579, Tmz1t_0428, Tmz1t_0641, MetaCyc_GHEJ_433_MONOMER, MetaCyc_GHEJ_646_MONOMER, Tmz1t_0452, Tmz1t_1333, Tmz1t_1660, MetaCyc_GHEJ_849_MONOMER, MetaCyc_GHEJ_1678_MONOMER, MetaCyc_GHEJ_457_MONOMER, Tmz1t_0429, MetaCyc_GHEJ_434_MONOMER, Tmz1t_3648, MetaCyc_GHEJ_3612_MONOMER, Tmz1t_0570, MetaCyc_GHEJ_575_MONOMER, Tmz1t_3605, Tmz1t_0689, MetaCyc_GHEJ_3568_MONOMER, MetaCyc_GHEJ_848_MONOMER, MetaCyc_GHEJ_2373_MONOMER

Subsystem: Alanine, aspartate and glutamate metabolism